# Glyoxylate and dicarboxylate metabolism - Chlamydia trachomatis Ia/SotonIa1
KEGG pathway ctrh00630
Organism: Chlamydia trachomatis Ia/SotonIa1 (Prokaryotes > Bacteria > Chlamydiota > Chlamydia)
Genes are placed on KEGG's reference pathway by orthology. The organism may not use every step.
Class: Metabolism > Carbohydrate metabolism

Reactions:
* Glycine => L-Serine. 5,10-Methylenetetrahydrofolate + Glycine + H2O <=> Tetrahydrofolate + L-Serine (R00945, EC 2.1.2.1). Catalysed by glycine hydroxymethyltransferase: SOTONIA1_00458.
* Glycine => Ammonia. Glycine + Tetrahydrofolate + NAD+ <=> 5,10-Methylenetetrahydrofolate + Ammonia + CO2 + NADH + H+ (R01221, EC 1.4.1.27). Catalysed by dihydrolipoyl dehydrogenase: SOTONIA1_00593; glycine cleavage system H protein: SOTONIA1_00293.
* (S)-Malate <=> Oxaloacetate. (S)-Malate + NAD+ <=> Oxaloacetate + NADH + H+ (R00342, EC 1.1.1.37). Catalysed by malate dehydrogenase: SOTONIA1_00396.
